One subsystem of KBase model GCF_001027285.1, a genome-scale metabolic model of Archangium gephyra: 4 reactions and 1 gene.
The model file names no subsystems; reactions are grouped by the subsystem or pathway that their identifiers have in BiGG, VMH, KEGG or MetaCyc, so a group may be only a fragment of its pathway.

1. (S)-2-Aceto-2-hydroxybutanoate:NADP+ oxidoreductase (isomerizing), EC 1.1.1.86, 5.4.99.3
   2-Aceto-2-hydroxybutanoate ⇌ (R)-3-Hydroxy-3-methyl-2-oxopentanoate  (cytosol)
   Genes: AA314_RS04970

2. (R)-2,3-Dihydroxy-3-methylpentanoate:NADP+ oxidoreductase (isomerizing), EC 1.1.1.86
   NADP + 2,3-Dihydroxy-3-methylvalerate ⇌ NADPH + H+ + (R)-3-Hydroxy-3-methyl-2-oxopentanoate  (cytosol)
   Genes: AA314_RS04970

3. (R)-2,3-Dihydroxy-3-methylbutanoate:NADP+ oxidoreductase (isomerizing), EC 1.1.1.86
   NADP + 2,3-Dihydroxy-isovalerate ⇌ NADPH + H+ + 2-Oxo-3-hydroxyisovalerate  (cytosol)
   Genes: AA314_RS04970

4. (R)-2,3-Dihydroxy-3-methylpentanoate hydro-lyase, EC 4.2.1.9
   2,3-Dihydroxy-3-methylvalerate → H2O + 3MOP  (cytosol)

Subsystem: Valine, leucine and isoleucine biosynthesis